One subsystem of blankName (saracardoso/Metabolic_Models), a genome-scale metabolic model of Homo sapiens: 62 reactions and 71 genes.

1. MAR02029, EC 1.14.14.1
   2 H+ + O2 + testosterone → 19-hydroxytestosterone + H2O  (cytosol)
   Genes: CYP3A43 or CYP2D6 or CYP3A5 or CYP2C18 or CYP2E1 or CYP2J2 or CYP19A1 or CYP1B1 or CYP2C9 or CYP2C8 or CYP1A1 or CYP1A2 or CYP4B1 or CYP2U1 or CYP3A4 or CYP3A7 or CYP2C19 or CYP2S1 or CYP4F11 or CYP4Z1 or CYP4F12 or CYP4X1 or CYP4F8 or CYP2B6 or CYP2F1 or CYP2A13 or CYP2A7 or CYP2A6 or CYP3A7-CYP3A51P

2. MAR02030, EC 1.14.14.1
   19-hydroxytestosterone + 2 H+ + O2 → 19-oxo-testosterone + 2 H2O  (cytosol)
   Genes: CYP3A43 or CYP2D6 or CYP3A5 or CYP2C18 or CYP2E1 or CYP2J2 or CYP19A1 or CYP1B1 or CYP2C9 or CYP2C8 or CYP1A1 or CYP1A2 or CYP4B1 or CYP2U1 or CYP3A4 or CYP3A7 or CYP2C19 or CYP2S1 or CYP4F11 or CYP4Z1 or CYP4F12 or CYP4X1 or CYP4F8 or CYP2B6 or CYP2F1 or CYP2A13 or CYP2A7 or CYP2A6 or CYP3A7-CYP3A51P Closed in the default model.

3. MAR02031, EC 1.14.14.1
   19-oxo-testosterone + NADPH + O2 → estradiol-17beta + formate + H2O + NADP+  (cytosol)
   Genes: CYP3A43 or CYP2D6 or CYP3A5 or CYP2C18 or CYP2E1 or CYP2J2 or CYP19A1 or CYP1B1 or CYP2C9 or CYP2C8 or CYP1A1 or CYP1A2 or CYP4B1 or CYP2U1 or CYP3A4 or CYP3A7 or CYP2C19 or CYP2S1 or CYP4F11 or CYP4Z1 or CYP4F12 or CYP4X1 or CYP4F8 or CYP2B6 or CYP2F1 or CYP2A13 or CYP2A7 or CYP2A6 or CYP3A7-CYP3A51P
   MetaNetX MNXR135211 Closed in the default model.

4. MAR02042, EC 1.14.14.1
   estradiol-17beta + H+ + NADPH + O2 → 2-hydroxyestradiol-17beta + H2O + NADP+  (cytosol)
   Genes: CYP3A43 or CYP2D6 or CYP3A5 or CYP2C18 or CYP2E1 or CYP2J2 or CYP19A1 or CYP1B1 or CYP2C9 or CYP2C8 or CYP1A1 or CYP1A2 or CYP4B1 or CYP2U1 or CYP3A4 or CYP3A7 or CYP2C19 or CYP2S1 or CYP4F11 or CYP4Z1 or CYP4F12 or CYP4X1 or CYP4F8 or CYP2B6 or CYP2F1 or CYP2A13 or CYP2A7 or CYP2A6
   Evidence: PMID 9380738
   KEGG R03090; MetaNetX MNXR103767

5. MAR02044, EC 2.1.1.6
   2-hydroxy-3-methoxy-17beta-estradiol + H+ + SAH ⇌ 2-hydroxyestradiol-17beta + SAM  (cytosol)
   Genes: COMT or LRRC51 or TOMT
   Evidence: PMID 9380738, 11559542, 9380738, 11559542, 11559542, 9380738, 9380738, 11559542
   KEGG R04764; MetaNetX MNXR103524

6. MAR02045, EC 2.1.1.6
   2-hydroxyestradiol-17beta + SAM ⇌ 2-methoxyestradiol-17beta + H+ + SAH  (cytosol)
   Genes: COMT or LRRC51 or TOMT
   Evidence: PMID 11559542
   KEGG R04764; MetaNetX MNXR103664

7. MAR02099, EC 1.11.1.7, 1.11.1.8, 1.11.2.2
   17beta-estradiol-2,3-semiquinone + 2 H2O ⇌ 2-hydroxyestradiol-17beta + H+ + H2O2  (cytosol)
   Genes: MPO or TPO or PRDX6 or EPX or LPO

8. MAR02046, EC 1.14.13.67
   estradiol-17beta + H+ + NADPH + O2 → 4-hydroxy-17beta-estradiol + H2O + NADP+  (cytosol)
   Genes: CYP3A4
   Evidence: PMID 1449532, 9380738, 9380738, 1449532, 1449532, 9380738, 9380738, 1449532
   MetaNetX MNXR102261 Closed in the default model.

9. MAR02048, EC 2.1.1.6
   4-hydroxy-17beta-estradiol + SAM ⇌ 4-methoxy-17beta-estradiol + H+ + SAH  (cytosol)
   Genes: COMT or LRRC51 or TOMT
   Evidence: PMID 9380738, 11559542, 11559542, 11559542, 11559542, 9380738, 9380738, 9380738
   MetaNetX MNXR103525

10. MAR02088, EC 1.11.1.7, 1.11.1.8, 1.11.2.2
   17beta-estradiol-3,4-semiquinone + 2 H2O ⇌ 4-hydroxy-17beta-estradiol + H2O2  (cytosol)
   Genes: MPO or TPO or PRDX6 or EPX or LPO

11. MAR02032, EC 1.14.14.1
   4-androstene-3,17-dione + 2 H+ + O2 → 19-hydroxyandrostenedione + H2O  (cytosol)
   Genes: CYP3A43 or CYP2D6 or CYP3A5 or CYP2C18 or CYP2E1 or CYP2J2 or CYP19A1 or CYP1B1 or CYP2C9 or CYP2C8 or CYP1A1 or CYP1A2 or CYP4B1 or CYP2U1 or CYP3A4 or CYP3A7 or CYP2C19 or CYP2S1 or CYP4F11 or CYP4Z1 or CYP4F12 or CYP4X1 or CYP4F8 or CYP2B6 or CYP2F1 or CYP2A13 or CYP2A7 or CYP2A6 or CYP3A7-CYP3A51P
   KEGG R04759 Closed in the default model.

12. MAR02033, EC 1.14.14.1
   19-hydroxyandrostenedione + 2 H+ + O2 → 19-oxoandrostenedione + 2 H2O  (cytosol)
   Genes: CYP3A43 or CYP2D6 or CYP3A5 or CYP2C18 or CYP2E1 or CYP2J2 or CYP19A1 or CYP1B1 or CYP2C9 or CYP2C8 or CYP1A1 or CYP1A2 or CYP4B1 or CYP2U1 or CYP3A4 or CYP3A7 or CYP2C19 or CYP2S1 or CYP4F11 or CYP4Z1 or CYP4F12 or CYP4X1 or CYP4F8 or CYP2B6 or CYP2F1 or CYP2A13 or CYP2A7 or CYP2A6 or CYP3A7-CYP3A51P Closed in the default model.

13. MAR02034, EC 1.14.14.1
   19-oxoandrostenedione + NADPH + O2 → estrone + formate + H2O + NADP+  (cytosol)
   Genes: CYP3A43 or CYP2D6 or CYP3A5 or CYP2C18 or CYP2E1 or CYP2J2 or CYP19A1 or CYP1B1 or CYP2C9 or CYP2C8 or CYP1A1 or CYP1A2 or CYP4B1 or CYP2U1 or CYP3A4 or CYP3A7 or CYP2C19 or CYP2S1 or CYP4F11 or CYP4Z1 or CYP4F12 or CYP4X1 or CYP4F8 or CYP2B6 or CYP2F1 or CYP2A13 or CYP2A7 or CYP2A6 or CYP3A7-CYP3A51P
   KEGG R02351; MetaNetX MNXR134312 Closed in the default model.

14. MAR02036, EC 1.1.1.62
   estrone + H+ + NADPH → estradiol-17beta + NADP+  (cytosol)
   Genes: HSD17B6 or HSD17B2 or HSD17B1 or HSD17B7 or HSD17B12 or HSD17B11 or HSD17B8
   Evidence: PMID 19027824
   KEGG R02353; MetaNetX MNXR100715 Closed in the default model.

15. MAR02037, EC 2.8.2.4
   estrone + PAPS → estrone 3-sulfate + H+ + PAP  (cytosol)
   Genes: SULT1E1 or SULT1A1 or SULT1A3
   KEGG R02350; MetaNetX MNXR107457 Closed in the default model.

16. MAR02038, EC 3.1.6.1, 3.1.6.2
   estrone 3-sulfate + H2O → estrone + H+ + sulfate  (cytosol)
   Genes: ARSD or STS or ARSL
   Rhea 31056, 31055; KEGG R03980; MetaNetX MNXR108566

17. MAR02049, EC 1.14.13.67
   estrone + H+ + NADPH + O2 → 4-hydroxyestrone + H2O + NADP+  (cytosol)
   Genes: CYP3A4
   Evidence: PMID 9380738, 1449532, 9380738, 9380738, 9380738, 1449532, 1449532, 1449532
   MetaNetX MNXR103522

18. MAR02052, EC 2.1.1.6
   4-hydroxyestrone + SAM ⇌ 4-methoxyestrone + H+ + SAH  (cytosol)
   Genes: COMT or LRRC51 or TOMT
   Evidence: PMID 9380738, 11559542, 11559542, 11559542, 9380738, 11559542, 9380738, 9380738
   MetaNetX MNXR103526

19. MAR02076, EC 1.11.1.7, 1.11.1.8, 1.11.2.2
   4-hydroxyestrone + H+ + H2O2 ⇌ estrone-3,4-semiquinone + 2 H2O  (cytosol)
   Genes: MPO or TPO or PRDX6 or EPX or LPO

20. MAR02079
   estrone-3,4-semiquinone + O2 → estrone-3,4-quinone + H+ + O2-  (cytosol)
   Evidence: PMID 9380738, 9380738, 9380738
   MetaNetX MNXR103533

21. MAR02083, EC 2.5.1.18
   4-hydroxyestrone-2-S-glutathione ⇌ estrone-3,4-quinone + GSH  (cytosol)
   Genes: MGST1 or GSTO2 or GSTP1 or MGST2 or GSTT2 or GSTZ1 or GSTT2B or GSTM1 or GSTM5 or GSTM3 or MGST3 or GSTO1 or HPGDS or GSTM4 or GSTA4 or GSTA3 or GSTA5 or GSTK1 or GSTM2 or GSTA1 or GSTA2
   Evidence: PMID 9380738, 12119004, 12119004, 12119004, 9380738, 12119004, 9380738, 9380738
   MetaNetX MNXR103550

22. MAR02068, EC 2.5.1.18
   2-hydroxyestrone-1-S-glutathione ⇌ estrone-2,3-quinone + GSH  (cytosol)
   Genes: MGST1 or GSTO2 or GSTP1 or MGST2 or GSTT2 or GSTZ1 or GSTT2B or GSTM1 or GSTM5 or GSTM3 or MGST3 or GSTO1 or HPGDS or GSTM4 or GSTA4 or GSTA3 or GSTA5 or GSTK1 or GSTM2 or GSTA1 or GSTA2
   Evidence: PMID 9380738, 12119004, 12119004, 12119004, 12119004, 9380738, 9380738, 9380738
   MetaNetX MNXR103548

23. MAR02072, EC 2.5.1.18
   2-hydroxyestrone-4-S-glutathione ⇌ estrone-2,3-quinone + GSH  (cytosol)
   Genes: MGST1 or GSTO2 or GSTP1 or MGST2 or GSTT2 or GSTZ1 or GSTT2B or GSTM1 or GSTM5 or GSTM3 or MGST3 or GSTO1 or HPGDS or GSTM4 or GSTA4 or GSTA3 or GSTA5 or GSTK1 or GSTM2 or GSTA1 or GSTA2
   Evidence: PMID 9380738
   MetaNetX MNXR103651

24. MAR02095, EC 2.5.1.18
   17beta-estradiol-3,4-quinone + GSH ⇌ 4-hydroxy-17beta-estradiol-2-S-glutathione  (cytosol)
   Genes: MGST1 or GSTO2 or GSTP1 or MGST2 or GSTT2 or GSTZ1 or GSTT2B or GSTM1 or GSTM5 or GSTM3 or MGST3 or GSTO1 or HPGDS or GSTM4 or GSTA4 or GSTA3 or GSTA5 or GSTK1 or GSTM2 or GSTA1 or GSTA2
   Evidence: PMID 12119004, 9380738, 9380738, 12119004, 9380738, 12119004, 9380738, 12119004
   MetaNetX MNXR103549

25. MAR02106, EC 2.5.1.18
   17beta-estradiol-2,3-quinone + GSH ⇌ 2-hydroxy-17beta-estradiol-4-S-glutathione  (cytosol)
   Genes: MGST1 or GSTO2 or GSTP1 or MGST2 or GSTT2 or GSTZ1 or GSTT2B or GSTM1 or GSTM5 or GSTM3 or MGST3 or GSTO1 or HPGDS or GSTM4 or GSTA4 or GSTA3 or GSTA5 or GSTK1 or GSTM2 or GSTA1 or GSTA2
   Evidence: PMID 9705753
   MetaNetX MNXR103529

26. MAR02110, EC 2.5.1.18
   17beta-estradiol-2,3-quinone + GSH ⇌ 2-hydroxy-17beta-estradiol-1-S-glutathione  (cytosol)
   Genes: MGST1 or GSTO2 or GSTP1 or MGST2 or GSTT2 or GSTZ1 or GSTT2B or GSTM1 or GSTM5 or GSTM3 or MGST3 or GSTO1 or HPGDS or GSTM4 or GSTA4 or GSTA3 or GSTA5 or GSTK1 or GSTM2 or GSTA1 or GSTA2
   Evidence: PMID 9380738
   MetaNetX MNXR103650

27. MAR02053, EC 1.14.14.1
   estrone + H+ + NADPH + O2 → 16alpha-hydroxyestrone + H2O + NADP+  (cytosol)
   Genes: CYP3A43 or CYP2D6 or CYP3A5 or CYP2C18 or CYP2E1 or CYP2J2 or CYP19A1 or CYP1B1 or CYP2C9 or CYP2C8 or CYP1A1 or CYP1A2 or CYP4B1 or CYP2U1 or CYP3A4 or CYP3A7 or CYP2C19 or CYP2S1 or CYP4F11 or CYP4Z1 or CYP4F12 or CYP4X1 or CYP4F8 or CYP2B6 or CYP2F1 or CYP2A13 or CYP2A7 or CYP2A6
   Evidence: PMID 12038704, 10337002
   KEGG R02356; MetaNetX MNXR103638 Closed in the default model.

28. MAR02055, EC 1.14.13.67
   estrone + H+ + NADPH + O2 → 2-hydroxyestrone + H2O + NADP+  (cytosol)
   Genes: CYP3A4
   Evidence: PMID 9380738, 1449532, 9380738, 1449532, 9380738, 1449532, 9380738, 1449532
   KEGG R02355; MetaNetX MNXR103523

29. MAR02058, EC 2.1.1.6
   2-hydroxyestrone + SAM ⇌ 2-methoxyestrone + H+ + SAH  (cytosol)
   Genes: COMT or LRRC51 or TOMT
   Evidence: PMID 11559542, 9380738, 11559542, 9380738, 9380738, 11559542, 11559542, 9380738
   KEGG R04762; MetaNetX MNXR103527

30. MAR02060, EC 2.1.1.6
   2-hydroxy-3-methoxyestrone + H+ + SAH ⇌ 2-hydroxyestrone + SAM  (cytosol)
   Genes: COMT or LRRC51 or TOMT
   Evidence: PMID 9380738, 9380738, 11559542, 11559542, 9380738, 9380738, 11559542, 11559542
   MetaNetX MNXR103528

31. MAR02061, EC 1.11.1.7, 1.11.1.8, 1.11.2.2
   2-hydroxyestrone + H+ + H2O2 ⇌ estrone-2,3-semiquinone + 2 H2O  (cytosol)
   Genes: MPO or TPO or PRDX6 or EPX or LPO

32. MAR02064
   estrone-2,3-semiquinone + O2 → estrone-2,3-quinone + H+ + O2-  (cytosol)
   Evidence: PMID 9380738, 9380738, 9380738
   MetaNetX MNXR103532

33. MAR02043, EC 1.14.14.1
   estradiol-17beta + H+ + NADPH + O2 → 2-hydroxyestradiol-17beta + H2O + NADP+  (endoplasmic reticulum)
   Genes: CYP3A43 or CYP2D6 or CYP3A5 or CYP2C18 or CYP2E1 or CYP2J2 or CYP19A1 or CYP1B1 or CYP2C9 or CYP2C8 or CYP1A1 or CYP1A2 or CYP4B1 or CYP2U1 or CYP3A4 or CYP3A7 or CYP2C19 or CYP2S1 or CYP4F11 or CYP4Z1 or CYP4F12 or CYP4X1 or CYP4F8 or CYP2B6 or CYP2F1 or CYP2A13 or CYP2A7 or CYP2A6
   Evidence: PMID 9380738
   KEGG R03090; MetaNetX MNXR103767

34. MAR02047, EC 1.14.13.67
   estradiol-17beta + H+ + NADPH + O2 → 4-hydroxy-17beta-estradiol + H2O + NADP+  (endoplasmic reticulum)
   Genes: CYP3A4
   Evidence: PMID 1449532, 9380738, 9380738, 1449532, 1449532, 9380738, 9380738, 1449532 Closed in the default model.

35. MAR02051, EC 1.14.13.67
   estrone + H+ + NADPH + O2 → 4-hydroxyestrone + H2O + NADP+  (endoplasmic reticulum)
   Genes: CYP3A4
   Evidence: PMID 9380738, 1449532, 9380738, 9380738, 9380738, 1449532, 1449532, 1449532
   MetaNetX MNXR103522

36. MAR02078, EC 1.11.1.7, 1.11.1.8, 1.11.2.2
   4-hydroxyestrone + H+ + H2O2 ⇌ estrone-3,4-semiquinone + 2 H2O  (endoplasmic reticulum)
   Genes: MPO or TPO or PRDX6 or EPX or LPO

37. MAR02054, EC 1.14.14.1
   estrone + H+ + NADPH + O2 → 16alpha-hydroxyestrone + H2O + NADP+  (endoplasmic reticulum)
   Genes: CYP3A43 or CYP2D6 or CYP3A5 or CYP2C18 or CYP2E1 or CYP2J2 or CYP19A1 or CYP1B1 or CYP2C9 or CYP2C8 or CYP1A1 or CYP1A2 or CYP4B1 or CYP2U1 or CYP3A4 or CYP3A7 or CYP2C19 or CYP2S1 or CYP4F11 or CYP4Z1 or CYP4F12 or CYP4X1 or CYP4F8 or CYP2B6 or CYP2F1 or CYP2A13 or CYP2A7 or CYP2A6
   Evidence: PMID 12038704, 10337002
   KEGG R02356; MetaNetX MNXR103638

38. MAR02057, EC 1.14.13.67
   estrone + H+ + NADPH + O2 → 2-hydroxyestrone + H2O + NADP+  (endoplasmic reticulum)
   Genes: CYP3A4
   Evidence: PMID 9380738, 1449532, 9380738, 1449532, 9380738, 1449532, 9380738, 1449532
   KEGG R02355; MetaNetX MNXR103523

39. MAR02059, EC 2.1.1.6
   2-hydroxyestrone + SAM ⇌ 2-methoxyestrone + H+ + SAH  (endoplasmic reticulum)
   Genes: COMT or LRRC51 or TOMT
   Evidence: PMID 11559542, 9380738, 11559542, 9380738, 9380738, 11559542, 11559542, 9380738
   KEGG R04762; MetaNetX MNXR103527

40. MAR02063, EC 1.11.1.7, 1.11.1.8, 1.11.2.2
   2-hydroxyestrone + H+ + H2O2 ⇌ estrone-2,3-semiquinone + 2 H2O  (endoplasmic reticulum)
   Genes: MPO or TPO or PRDX6 or EPX or LPO

41. MAR02069, EC 2.5.1.18
   2-hydroxyestrone-1-S-glutathione ⇌ estrone-2,3-quinone + GSH  (mitochondria)
   Genes: MGST1 or GSTO2 or GSTP1 or MGST2 or GSTT2 or GSTZ1 or GSTT2B or GSTM1 or GSTM5 or GSTM3 or MGST3 or GSTO1 or HPGDS or GSTM4 or GSTA4 or GSTA3 or GSTA5 or GSTK1 or GSTM2 or GSTA1 or GSTA2
   Evidence: PMID 9380738, 12119004, 12119004, 12119004, 12119004, 9380738, 9380738, 9380738
   MetaNetX MNXR103548

42. MAR02073, EC 2.5.1.18
   2-hydroxyestrone-4-S-glutathione ⇌ estrone-2,3-quinone + GSH  (mitochondria)
   Genes: MGST1 or GSTO2 or GSTP1 or MGST2 or GSTT2 or GSTZ1 or GSTT2B or GSTM1 or GSTM5 or GSTM3 or MGST3 or GSTO1 or HPGDS or GSTM4 or GSTA4 or GSTA3 or GSTA5 or GSTK1 or GSTM2 or GSTA1 or GSTA2
   Evidence: PMID 9380738
   MetaNetX MNXR103651

43. MAR02084, EC 2.5.1.18
   4-hydroxyestrone-2-S-glutathione ⇌ estrone-3,4-quinone + GSH  (mitochondria)
   Genes: MGST1 or GSTO2 or GSTP1 or MGST2 or GSTT2 or GSTZ1 or GSTT2B or GSTM1 or GSTM5 or GSTM3 or MGST3 or GSTO1 or HPGDS or GSTM4 or GSTA4 or GSTA3 or GSTA5 or GSTK1 or GSTM2 or GSTA1 or GSTA2
   Evidence: PMID 9380738, 12119004, 12119004, 12119004, 9380738, 12119004, 9380738, 9380738
   MetaNetX MNXR103550

44. MAR02096, EC 2.5.1.18
   17beta-estradiol-3,4-quinone + GSH ⇌ 4-hydroxy-17beta-estradiol-2-S-glutathione  (mitochondria)
   Genes: MGST1 or GSTO2 or GSTP1 or MGST2 or GSTT2 or GSTZ1 or GSTT2B or GSTM1 or GSTM5 or GSTM3 or MGST3 or GSTO1 or HPGDS or GSTM4 or GSTA4 or GSTA3 or GSTA5 or GSTK1 or GSTM2 or GSTA1 or GSTA2
   Evidence: PMID 12119004, 9380738, 9380738, 12119004, 9380738, 12119004, 9380738, 12119004
   MetaNetX MNXR103549

45. MAR02107, EC 2.5.1.18
   17beta-estradiol-2,3-quinone + GSH ⇌ 2-hydroxy-17beta-estradiol-4-S-glutathione  (mitochondria)
   Genes: MGST1 or GSTO2 or GSTP1 or MGST2 or GSTT2 or GSTZ1 or GSTT2B or GSTM1 or GSTM5 or GSTM3 or MGST3 or GSTO1 or HPGDS or GSTM4 or GSTA4 or GSTA3 or GSTA5 or GSTK1 or GSTM2 or GSTA1 or GSTA2
   Evidence: PMID 9705753
   MetaNetX MNXR103529

46. MAR02111, EC 2.5.1.18
   17beta-estradiol-2,3-quinone + GSH ⇌ 2-hydroxy-17beta-estradiol-1-S-glutathione  (mitochondria)
   Genes: MGST1 or GSTO2 or GSTP1 or MGST2 or GSTT2 or GSTZ1 or GSTT2B or GSTM1 or GSTM5 or GSTM3 or MGST3 or GSTO1 or HPGDS or GSTM4 or GSTA4 or GSTA3 or GSTA5 or GSTK1 or GSTM2 or GSTA1 or GSTA2
   Evidence: PMID 9380738
   MetaNetX MNXR103650

47. MAR02070, EC 2.5.1.18
   2-hydroxyestrone-1-S-glutathione ⇌ estrone-2,3-quinone + GSH  (endoplasmic reticulum)
   Genes: MGST1 or GSTO2 or GSTP1 or MGST2 or GSTT2 or GSTZ1 or GSTT2B or GSTM1 or GSTM5 or GSTM3 or MGST3 or GSTO1 or HPGDS or GSTM4 or GSTA4 or GSTA3 or GSTA5 or GSTK1 or GSTM2 or GSTA1 or GSTA2
   Evidence: PMID 9380738, 12119004, 12119004, 12119004, 12119004, 9380738, 9380738, 9380738
   MetaNetX MNXR103548

48. MAR02074, EC 2.5.1.18
   2-hydroxyestrone-4-S-glutathione ⇌ estrone-2,3-quinone + GSH  (endoplasmic reticulum)
   Genes: MGST1 or GSTO2 or GSTP1 or MGST2 or GSTT2 or GSTZ1 or GSTT2B or GSTM1 or GSTM5 or GSTM3 or MGST3 or GSTO1 or HPGDS or GSTM4 or GSTA4 or GSTA3 or GSTA5 or GSTK1 or GSTM2 or GSTA1 or GSTA2
   Evidence: PMID 9380738
   MetaNetX MNXR103651

49. MAR02085, EC 2.5.1.18
   4-hydroxyestrone-2-S-glutathione ⇌ estrone-3,4-quinone + GSH  (endoplasmic reticulum)
   Genes: MGST1 or GSTO2 or GSTP1 or MGST2 or GSTT2 or GSTZ1 or GSTT2B or GSTM1 or GSTM5 or GSTM3 or MGST3 or GSTO1 or HPGDS or GSTM4 or GSTA4 or GSTA3 or GSTA5 or GSTK1 or GSTM2 or GSTA1 or GSTA2
   Evidence: PMID 9380738, 12119004, 12119004, 12119004, 9380738, 12119004, 9380738, 9380738
   MetaNetX MNXR103550

50. MAR02097, EC 2.5.1.18
   17beta-estradiol-3,4-quinone + GSH ⇌ 4-hydroxy-17beta-estradiol-2-S-glutathione  (endoplasmic reticulum)
   Genes: MGST1 or GSTO2 or GSTP1 or MGST2 or GSTT2 or GSTZ1 or GSTT2B or GSTM1 or GSTM5 or GSTM3 or MGST3 or GSTO1 or HPGDS or GSTM4 or GSTA4 or GSTA3 or GSTA5 or GSTK1 or GSTM2 or GSTA1 or GSTA2
   Evidence: PMID 12119004, 9380738, 9380738, 12119004, 9380738, 12119004, 9380738, 12119004
   MetaNetX MNXR103549

51. MAR02108, EC 2.5.1.18
   17beta-estradiol-2,3-quinone + GSH ⇌ 2-hydroxy-17beta-estradiol-4-S-glutathione  (endoplasmic reticulum)
   Genes: MGST1 or GSTO2 or GSTP1 or MGST2 or GSTT2 or GSTZ1 or GSTT2B or GSTM1 or GSTM5 or GSTM3 or MGST3 or GSTO1 or HPGDS or GSTM4 or GSTA4 or GSTA3 or GSTA5 or GSTK1 or GSTM2 or GSTA1 or GSTA2
   Evidence: PMID 9705753
   MetaNetX MNXR103529

52. MAR02112, EC 2.5.1.18
   17beta-estradiol-2,3-quinone + GSH ⇌ 2-hydroxy-17beta-estradiol-1-S-glutathione  (endoplasmic reticulum)
   Genes: MGST1 or GSTO2 or GSTP1 or MGST2 or GSTT2 or GSTZ1 or GSTT2B or GSTM1 or GSTM5 or GSTM3 or MGST3 or GSTO1 or HPGDS or GSTM4 or GSTA4 or GSTA3 or GSTA5 or GSTK1 or GSTM2 or GSTA1 or GSTA2
   Evidence: PMID 9380738
   MetaNetX MNXR103650

53. MAR02071, EC 2.5.1.18
   2-hydroxyestrone-1-S-glutathione ⇌ estrone-2,3-quinone + GSH  (peroxisome)
   Genes: MGST1 or GSTO2 or GSTP1 or MGST2 or GSTT2 or GSTZ1 or GSTT2B or GSTM1 or GSTM5 or GSTM3 or MGST3 or GSTO1 or HPGDS or GSTM4 or GSTA4 or GSTA3 or GSTA5 or GSTK1 or GSTM2 or GSTA1 or GSTA2
   Evidence: PMID 9380738, 12119004, 12119004, 12119004, 12119004, 9380738, 9380738, 9380738
   MetaNetX MNXR103548

54. MAR02075, EC 2.5.1.18
   2-hydroxyestrone-4-S-glutathione ⇌ estrone-2,3-quinone + GSH  (peroxisome)
   Genes: MGST1 or GSTO2 or GSTP1 or MGST2 or GSTT2 or GSTZ1 or GSTT2B or GSTM1 or GSTM5 or GSTM3 or MGST3 or GSTO1 or HPGDS or GSTM4 or GSTA4 or GSTA3 or GSTA5 or GSTK1 or GSTM2 or GSTA1 or GSTA2
   Evidence: PMID 9380738
   MetaNetX MNXR103651

55. MAR02086, EC 2.5.1.18
   4-hydroxyestrone-2-S-glutathione ⇌ estrone-3,4-quinone + GSH  (peroxisome)
   Genes: MGST1 or GSTO2 or GSTP1 or MGST2 or GSTT2 or GSTZ1 or GSTT2B or GSTM1 or GSTM5 or GSTM3 or MGST3 or GSTO1 or HPGDS or GSTM4 or GSTA4 or GSTA3 or GSTA5 or GSTK1 or GSTM2 or GSTA1 or GSTA2
   Evidence: PMID 9380738, 12119004, 12119004, 12119004, 9380738, 12119004, 9380738, 9380738
   MetaNetX MNXR103550

56. MAR02098, EC 2.5.1.18
   17beta-estradiol-3,4-quinone + GSH ⇌ 4-hydroxy-17beta-estradiol-2-S-glutathione  (peroxisome)
   Genes: MGST1 or GSTO2 or GSTP1 or MGST2 or GSTT2 or GSTZ1 or GSTT2B or GSTM1 or GSTM5 or GSTM3 or MGST3 or GSTO1 or HPGDS or GSTM4 or GSTA4 or GSTA3 or GSTA5 or GSTK1 or GSTM2 or GSTA1 or GSTA2
   Evidence: PMID 12119004, 9380738, 9380738, 12119004, 9380738, 12119004, 9380738, 12119004
   MetaNetX MNXR103549

57. MAR02109, EC 2.5.1.18
   17beta-estradiol-2,3-quinone + GSH ⇌ 2-hydroxy-17beta-estradiol-4-S-glutathione  (peroxisome)
   Genes: MGST1 or GSTO2 or GSTP1 or MGST2 or GSTT2 or GSTZ1 or GSTT2B or GSTM1 or GSTM5 or GSTM3 or MGST3 or GSTO1 or HPGDS or GSTM4 or GSTA4 or GSTA3 or GSTA5 or GSTK1 or GSTM2 or GSTA1 or GSTA2
   Evidence: PMID 9705753
   MetaNetX MNXR103529

58. MAR02113, EC 2.5.1.18
   17beta-estradiol-2,3-quinone + GSH ⇌ 2-hydroxy-17beta-estradiol-1-S-glutathione  (peroxisome)
   Genes: MGST1 or GSTO2 or GSTP1 or MGST2 or GSTT2 or GSTZ1 or GSTT2B or GSTM1 or GSTM5 or GSTM3 or MGST3 or GSTO1 or HPGDS or GSTM4 or GSTA4 or GSTA3 or GSTA5 or GSTK1 or GSTM2 or GSTA1 or GSTA2
   Evidence: PMID 9380738
   MetaNetX MNXR103650

59. MAR02089, EC 1.11.1.7, 1.11.1.8, 1.11.2.2
   17beta-estradiol-3,4-semiquinone + 2 H2O ⇌ 4-hydroxy-17beta-estradiol + H2O2  (lysosome)
   Genes: MPO or TPO or PRDX6 or EPX or LPO

60. MAR02091
   17beta-estradiol-3,4-semiquinone + O2 → 17beta-estradiol-3,4-quinone + O2-  (cytosol)
   Evidence: PMID 9380738, 9380738, 9380738
   MetaNetX MNXR103535

61. MAR02100, EC 1.11.1.7, 1.11.1.8, 1.11.2.2
   17beta-estradiol-2,3-semiquinone + 2 H2O ⇌ 2-hydroxyestradiol-17beta + H+ + H2O2  (lysosome)
   Genes: MPO or TPO or PRDX6 or EPX or LPO

62. MAR02102
   17beta-estradiol-2,3-semiquinone + O2 → 17beta-estradiol-2,3-quinone + H+ + O2-  (cytosol)
   Evidence: PMID 9380738, 9380738, 9380738
   MetaNetX MNXR103534

Genes: CYP3A43, CYP2D6, CYP3A5, CYP2C18, CYP2E1, CYP2J2, CYP19A1, CYP1B1, CYP2C9, CYP2C8, CYP1A1, CYP1A2, CYP4B1, CYP2U1, CYP3A4, CYP3A7, CYP2C19, CYP2S1, CYP4F11, CYP4Z1, CYP4F12, CYP4X1, CYP4F8, CYP2B6, CYP2F1, CYP2A13, CYP2A7, CYP2A6, CYP3A7-CYP3A51P, HSD17B6, HSD17B2, HSD17B1, HSD17B7, HSD17B12, HSD17B11, HSD17B8, SULT1E1, SULT1A1, SULT1A3, ARSD, STS, ARSL, COMT, LRRC51, TOMT, MPO, TPO, PRDX6, EPX, LPO, MGST1, GSTO2, GSTP1, MGST2, GSTT2, GSTZ1, GSTT2B, GSTM1, GSTM5, GSTM3, MGST3, GSTO1, HPGDS, GSTM4, GSTA4, GSTA3, GSTA5, GSTK1, GSTM2, GSTA1, GSTA2

Subsystem: Estrogen metabolism